Transport, Inner Membrane in Escherichia coli (genome 562.58460) (part 1 of 2)
Subsystem of BiGGr 562_58460, a genome-scale metabolic model of Escherichia coli (genome 562.58460). It holds 301 reactions and 269 genes.
The model file names no subsystems; reactions are grouped by the subsystem or pathway that their identifiers have in BiGG, VMH, KEGG or MetaCyc, so a group may be only a fragment of its pathway.

- phosphonatoenolpyruvate [cytosol] + sucrose [periplasm] -> pyruvate [cytosol] + sucrose 6(F)-phosphate(2-) [cytosol]. sucrose transport via PEP:Pyr  (periplasm), encoded by OEPKEBMM_01257 and OEPKEBMM_01259 and OEPKEBMM_01258 and OEPKEBMM_01246.
- hydron [periplasm] + pyruvate [periplasm] <-> hydron [cytosol] + pyruvate [cytosol]. pyruvate reversible transport via proton symport (periplasm), no gene assigned.
- 2-oxoglutarate(2-) [periplasm] + hydron [periplasm] <-> 2-oxoglutarate(2-) [cytosol] + hydron [cytosol]. 2-oxoglutarate reversible transport via symport (periplasm), encoded by OEPKEBMM_01087.
- hydron [periplasm] + L-tryptophan zwitterion [periplasm] <-> hydron [cytosol] + L-tryptophan zwitterion [cytosol]. L-tryptophan reversible transport via proton symport (periplasm), encoded by OEPKEBMM_00580 or OEPKEBMM_04447 or OEPKEBMM_03652.
- hydron [periplasm] + L-tyrosine [periplasm] <-> hydron [cytosol] + L-tyrosine [cytosol]. L-tyrosine reversible transport via proton symport (periplasm), encoded by OEPKEBMM_01798 or OEPKEBMM_03652.
- acetoacetate [periplasm] + hydron [periplasm] <-> acetoacetate [cytosol] + hydron [cytosol]. acetoacetate transport via proton symport  (periplasm), encoded by OEPKEBMM_01437.
- aldehydo-L-arabinose [periplasm] + hydron [periplasm] <-> aldehydo-L-arabinose [cytosol] + hydron [cytosol]. L-arabinose transport via proton symport (periplasm), encoded by OEPKEBMM_00865.
- aldehydo-L-arabinose [cytosol] + hydron [periplasm] -> aldehydo-L-arabinose [periplasm] + hydron [cytosol]. L-arabinose transport via proton antiport (periplasm), encoded by OEPKEBMM_02197.
- aldehydo-L-arabinose [periplasm] + ATP(4-) [cytosol] + water [cytosol] -> ADP(3-) [cytosol] + aldehydo-L-arabinose [cytosol] + hydron [cytosol] + hydrogenphosphate [cytosol]. L-arabinose transport via ABC system (periplasm) (EC 3.6.3.17), encoded by OEPKEBMM_01806 and OEPKEBMM_01804 and OEPKEBMM_01805.
- adenine [periplasm] + hydron [periplasm] <-> adenine [cytosol] + hydron [cytosol]. adenine transport via proton symport (reversible) (periplasm), encoded by OEPKEBMM_00059 or OEPKEBMM_04442 or OEPKEBMM_00036.
- 1-(5-hydroxy-2-oxo-2,3-dihydroimidazol-4-yl)urea [periplasm] + hydron [periplasm] <-> 1-(5-hydroxy-2-oxo-2,3-dihydroimidazol-4-yl)urea [cytosol] + hydron [cytosol]. allantoin transport in via proton symport (periplasm), encoded by OEPKEBMM_03228.
- L-asparagine [periplasm] + hydron [periplasm] <-> L-asparagine [cytosol] + hydron [cytosol]. L-asparagine reversible transport via proton symport (periplasm), encoded by OEPKEBMM_02299.
- alpha-L-fucose [periplasm] + hydron [periplasm] <-> alpha-L-fucose [cytosol] + hydron [cytosol]. L-fucose transport via proton symport (periplasm), encoded by OEPKEBMM_00905.
- galactarate(2-) [periplasm] + hydron [periplasm] <-> galactarate(2-) [cytosol] + hydron [cytosol]. D-galactarte transport via proton symport, reversible (periplasm), encoded by OEPKEBMM_00917 or OEPKEBMM_00601.
- acetate [periplasm] + hydron [periplasm] <-> acetate [cytosol] + hydron [cytosol]. acetate reversible transport via proton symport (periplasm), encoded by OEPKEBMM_03751.
- 2-dehydro-3-deoxy-D-gluconate [periplasm] + hydron [periplasm] <-> 2-dehydro-3-deoxy-D-gluconate [cytosol] + hydron [cytosol]. 2-dehydro-3-deoxy-D-gluconate transport via proton symport, reversible (periplasm), encoded by OEPKEBMM_04245.
- butyrate [periplasm] + hydron [periplasm] <-> butyrate [cytosol] + hydron [cytosol]. Butyrate transport via proton symport, reversible (periplasm), encoded by OEPKEBMM_01437.
- (R)-carnitine [periplasm] + hydron [periplasm] <-> (R)-carnitine [cytosol] + hydron [cytosol]. L-carnitine outward transport (H+ antiport), encoded by OEPKEBMM_04031.
- (S)-carnitine [periplasm] + hydron [periplasm] <-> (S)-carnitine [cytosol] + hydron [cytosol]. D-carnitine outward transport (H+ antiport), encoded by OEPKEBMM_04031.
- (S)-carnitine [cytosol] + (R)-carnitine [periplasm] -> (S)-carnitine [periplasm] + (R)-carnitine [cytosol]. L-carnitine/D-carnitine antiporter (periplasm), encoded by OEPKEBMM_03722.
- ATP(4-) [cytosol] + (S)-carnitine [periplasm] + water [cytosol] -> ADP(3-) [cytosol] + (S)-carnitine [cytosol] + hydron [cytosol] + hydrogenphosphate [cytosol]. D-carnitine transport via ABC system (periplasm), encoded by OEPKEBMM_01027 and OEPKEBMM_01029 and OEPKEBMM_01028.
- (E)-4-(trimethylammonio)but-2-enoate [periplasm] + hydron [periplasm] <-> (E)-4-(trimethylammonio)but-2-enoate [cytosol] + hydron [cytosol]. cronobetaine outward transport (H+ antiport), encoded by OEPKEBMM_04031.
- hydron [periplasm] + phenylacetaldehyde [periplasm] <-> hydron [cytosol] + phenylacetaldehyde [cytosol]. phenylacetaldehyde reversible transport via proton symport (periplasm), no gene assigned.
- hydron [periplasm] + (S)-lactate [periplasm] <-> hydron [cytosol] + (S)-lactate [cytosol]. L-lactate reversible transport via proton symport (periplasm), encoded by OEPKEBMM_00108.
- hydron [periplasm] + L-idonate [periplasm] <-> hydron [cytosol] + L-idonate [cytosol]. L-idonate transport via proton symport, reversible (periplasm) (EC 3.6.3), encoded by OEPKEBMM_03873.
- hydron [cytosol] + 3H-indole [cytosol] -> hydron [periplasm] + 3H-indole [periplasm]. Indole transport via proton symport, irreversible (periplasm), encoded by OEPKEBMM_00481 and OEPKEBMM_00482 and OEPKEBMM_00687.
- 2 hydron [periplasm] + succinate(2-) [periplasm] -> 2 hydron [cytosol] + succinate(2-) [cytosol]. succinate transport via proton symport (2 H) (periplasm), encoded by OEPKEBMM_00185 or OEPKEBMM_03751.
- hydron [periplasm] + L-proline [periplasm] <-> hydron [cytosol] + L-proline [cytosol]. L-proline reversible transport via proton symport (periplasm), encoded by OEPKEBMM_04031 or OEPKEBMM_03336.
- D-fructofuranuronate [periplasm] + hydron [periplasm] <-> D-fructofuranuronate [cytosol] + hydron [cytosol]. D-fructuronate transport via proton symport, reversible (periplasm), encoded by OEPKEBMM_03839.
- D-glycerate [periplasm] + hydron [periplasm] <-> D-glycerate [cytosol] + hydron [cytosol]. D-glycerate transport via proton symport, reversible (periplasm), encoded by OEPKEBMM_00601 or OEPKEBMM_00917.
- L-glutamate(1-) [periplasm] + hydron [periplasm] <-> L-glutamate(1-) [cytosol] + hydron [cytosol]. L-glutamate transport via proton symport, reversible (periplasm), encoded by OEPKEBMM_04061.
- gamma-aminobutyric acid [cytosol] + L-glutamate(1-) [periplasm] <-> gamma-aminobutyric acid [periplasm] + L-glutamate(1-) [cytosol]. 4-aminobutyrate/glutamate antiport (periplasm), encoded by OEPKEBMM_02255.
- gamma-aminobutyric acid [periplasm] + hydron [periplasm] -> gamma-aminobutyric acid [cytosol] + hydron [cytosol]. 4-aminobutyrate transport in via proton symport (periplasm), encoded by OEPKEBMM_01043.
- trans-3-coumarate [periplasm] + hydron [periplasm] <-> trans-3-coumarate [cytosol] + hydron [cytosol]. 3-hydroxycinnamic acid transport via proton symport, reversible (periplasm), encoded by OEPKEBMM_03380.
- hydron [periplasm] + L-histidine zwitterion [periplasm] <-> hydron [cytosol] + L-histidine zwitterion [cytosol]. L-histidine reversible transport via proton symport (periplasm), encoded by OEPKEBMM_03652.
- aldehydo-D-galacturonate [periplasm] + hydron [periplasm] <-> aldehydo-D-galacturonate [cytosol] + hydron [cytosol]. D-galacturonate transport via proton symport, reversible (periplasm), encoded by OEPKEBMM_00631.
- D-gluconate [periplasm] + hydron [periplasm] <-> D-gluconate [cytosol] + hydron [cytosol]. D-gluconate transport via proton symport, reversible (periplasm), encoded by OEPKEBMM_03839 or OEPKEBMM_00311 or OEPKEBMM_00330 or OEPKEBMM_03873.
- D-glucarate(2-) [periplasm] + hydron [periplasm] <-> D-glucarate(2-) [cytosol] + hydron [cytosol]. D-glucarate transport via proton symport, reversible (periplasm), encoded by OEPKEBMM_00601 or OEPKEBMM_00917.
- hydron [periplasm] + 3-phenylpropionate [periplasm] <-> hydron [cytosol] + 3-phenylpropionate [cytosol]. 3-phenylpropionate transport via proton symport, reversible (periplasm), encoded by OEPKEBMM_01138.
- D-glucopyranuronate [periplasm] + hydron [periplasm] <-> D-glucopyranuronate [cytosol] + hydron [cytosol]. D-glucuronate transport via proton symport, reversible (periplasm), encoded by OEPKEBMM_04245 or OEPKEBMM_00631.
- glycolate [periplasm] + hydron [periplasm] <-> glycolate [cytosol] + hydron [cytosol]. glycolate transport via proton symport, reversible (periplasm), encoded by OEPKEBMM_00108.
- 3-(3-hydroxyphenyl)propanoate [periplasm] + hydron [periplasm] <-> 3-(3-hydroxyphenyl)propanoate [cytosol] + hydron [cytosol]. 3-(3-hydroxyphenyl)propionate transport via proton symport, reversible (periplasm), encoded by OEPKEBMM_03380.
- hydron [periplasm] + hexanoate [periplasm] <-> hydron [cytosol] + hexanoate [cytosol]. hexanoate transport via proton symport, reversible (periplasm), encoded by OEPKEBMM_01437.
- hydron [periplasm] + (R)-lactate [periplasm] <-> hydron [cytosol] + (R)-lactate [cytosol]. D-lactate transport via proton symport (periplasm), encoded by OEPKEBMM_00108.
- hydron [periplasm] + L-phenylalanine zwitterion [periplasm] <-> hydron [cytosol] + L-phenylalanine zwitterion [cytosol]. L-phenylalanine reversible transport via proton symport (periplasm), encoded by OEPKEBMM_03184 or OEPKEBMM_03652.
- 5-dehydro-D-gluconate [periplasm] + hydron [periplasm] <-> 5-dehydro-D-gluconate [cytosol] + hydron [cytosol]. 5-Dehydro-D-gluconate transport via proton symport, reversible (periplasm), encoded by OEPKEBMM_03873.
- S-methyl-5-thio-D-ribofuranose [cytosol] + hydron [cytosol] -> S-methyl-5-thio-D-ribofuranose [periplasm] + hydron [periplasm]. 5-Methylthio-D-ribose transport via proton symport (periplasm), no gene assigned.
- hydron [periplasm] + thymidine [periplasm] -> hydron [cytosol] + thymidine [cytosol]. thymidine transport in via proton symport (periplasm), encoded by OEPKEBMM_00756 or OEPKEBMM_01278.
- 3-hydroxypropionate [cytosol] + hydron [cytosol] -> 3-hydroxypropionate [periplasm] + hydron [periplasm]. 3-hydroxypropionate transport via proton symport (periplasm), no gene assigned.
- hydron [periplasm] + D-xylopyranose [periplasm] -> hydron [cytosol] + D-xylopyranose [cytosol]. D-xylose transport in via proton symport (periplasm), encoded by OEPKEBMM_04122.
- N-(4-aminobenzoyl)-L-glutamate [periplasm] + hydron [periplasm] <-> N-(4-aminobenzoyl)-L-glutamate [cytosol] + hydron [cytosol]. p-aminobenzoyl glutamate:H+ symporter, encoded by OEPKEBMM_02382.
- hydron [periplasm] + xanthosine [periplasm] <-> hydron [cytosol] + xanthosine [cytosol]. Xanthosine transport via proton symport (periplasm), encoded by GAP.
- N-acetyl-beta-neuraminate [periplasm] + hydron [periplasm] -> N-acetyl-beta-neuraminate [cytosol] + hydron [cytosol]. N-acetylneuraminate proton symport (periplasm), encoded by OEPKEBMM_00521.
- adenosine [periplasm] + hydron [periplasm] -> adenosine [cytosol] + hydron [cytosol]. adenosine transport in via proton symport (periplasm), encoded by OEPKEBMM_00756 or OEPKEBMM_01278.
- L-aspartate(1-) [periplasm] + hydron [periplasm] -> L-aspartate(1-) [cytosol] + hydron [cytosol]. L-aspartate transport in via proton symport (periplasm), encoded by OEPKEBMM_04061.
- L-aspartate(1-) [periplasm] + succinate(2-) [cytosol] <-> L-aspartate(1-) [cytosol] + succinate(2-) [periplasm]. succinate:aspartate antiporter (periplasm), encoded by OEPKEBMM_04002 or OEPKEBMM_04018 or OEPKEBMM_03135.
- L-aspartate(1-) [periplasm] <-> L-aspartate(1-) [cytosol]. L-aspartate uptake via facillitated diffusion, encoded by OEPKEBMM_02519.
- fumarate(2-) [periplasm] + succinate(2-) [cytosol] <-> fumarate(2-) [cytosol] + succinate(2-) [periplasm]. succinate:fumarate antiporter (periplasm), encoded by OEPKEBMM_04018 or OEPKEBMM_03135 or OEPKEBMM_04002.
- fumarate(2-) [periplasm] <-> fumarate(2-) [cytosol]. fumarate transport via diffusion in (periplasm), encoded by OEPKEBMM_02519.
- succinate(2-) [cytosol] + L-tartrate(2-) [periplasm] <-> succinate(2-) [periplasm] + L-tartrate(2-) [cytosol]. Tartrate/succinate antiporter (periplasm), encoded by OEPKEBMM_00661.
- 3 hydron [periplasm] + succinate(2-) [periplasm] -> 3 hydron [cytosol] + succinate(2-) [cytosol]. Succintate transport via proton symport (3 H) (periplasm), encoded by OEPKEBMM_04018 or OEPKEBMM_04002.
- citrate(3-) [periplasm] + succinate(2-) [cytosol] -> citrate(3-) [cytosol] + succinate(2-) [periplasm]. Citrate transport via succinate antiport (periplasm), encoded by OEPKEBMM_03144.
- citrate(3-) [cytosol] + hydron [periplasm] -> citrate(3-) [periplasm] + hydron [cytosol]. citrate transport out via proton antiport (periplasm), no gene assigned.
- (S)-malate(2-) [periplasm] + succinate(2-) [cytosol] <-> (S)-malate(2-) [cytosol] + succinate(2-) [periplasm]. succinate:malate antiporter (periplasm), encoded by OEPKEBMM_04002 or OEPKEBMM_04018 or OEPKEBMM_03135.
- hydron [periplasm] + (S)-malate(2-) [cytosol] -> hydron [cytosol] + (S)-malate(2-) [periplasm]. L-malate transport out via proton antiport (periplasm), no gene assigned.
- 2 hydron [periplasm] + (S)-malate(2-) [periplasm] -> 2 hydron [cytosol] + (S)-malate(2-) [cytosol]. Malate transport via proton symport (2 H) (periplasm), encoded by OEPKEBMM_00185.
- 3 hydron [periplasm] + (S)-malate(2-) [periplasm] -> 3 hydron [cytosol] + (S)-malate(2-) [cytosol]. Malate transport via proton symport (3 H) (periplasm), encoded by OEPKEBMM_04018 or OEPKEBMM_04002.
- succinate(2-) [cytosol] + D-tartrate(2-) [periplasm] <-> succinate(2-) [periplasm] + D-tartrate(2-) [cytosol]. succinate:D-tartrate antiporter (periplasm), encoded by OEPKEBMM_04018.
- succinate(2-) [periplasm] <-> succinate(2-) [cytosol]. succinate transport via diffusion in (periplasm), encoded by OEPKEBMM_02519.
- L-aspartate(1-) [periplasm] + 2 hydron [periplasm] -> L-aspartate(1-) [cytosol] + 2 hydron [cytosol]. Aspartate transport via proton symport (2 H) (periplasm), encoded by OEPKEBMM_00185.
- L-aspartate(1-) [periplasm] + 3 hydron [periplasm] -> L-aspartate(1-) [cytosol] + 3 hydron [cytosol]. L-asparate transport via proton symport (3 H) (periplasm), encoded by OEPKEBMM_04002 or OEPKEBMM_04018.
- 2'-deoxyguanosine [periplasm] + hydron [periplasm] -> 2'-deoxyguanosine [cytosol] + hydron [cytosol]. deoxyguanosine transport in via proton symport (periplasm), encoded by OEPKEBMM_00756.
- 2'-deoxyinosine [periplasm] + hydron [periplasm] -> 2'-deoxyinosine [cytosol] + hydron [cytosol]. deoxyinosine transport in via proton symport (periplasm), encoded by OEPKEBMM_00756.
- 2'-deoxyuridine [periplasm] + hydron [periplasm] -> 2'-deoxyuridine [cytosol] + hydron [cytosol]. deoxyuridine transport in via proton symport (periplasm), encoded by OEPKEBMM_01278 or OEPKEBMM_00756.
- alpha-D-galactose [periplasm] + hydron [periplasm] -> alpha-D-galactose [cytosol] + hydron [cytosol]. D-galactose transport in via proton symport (periplasm), encoded by OEPKEBMM_00777.
- fumarate(2-) [periplasm] + 2 hydron [periplasm] -> fumarate(2-) [cytosol] + 2 hydron [cytosol]. Fumarate transport via proton symport (2 H) (periplasm), encoded by OEPKEBMM_00185.
- fumarate(2-) [periplasm] + 3 hydron [periplasm] -> fumarate(2-) [cytosol] + 3 hydron [cytosol]. Fumarate transport via proton symport (3 H) (periplasm), encoded by OEPKEBMM_04002 or OEPKEBMM_04018 or OEPKEBMM_03135.
- cytosine [periplasm] + hydron [periplasm] -> cytosine [cytosol] + hydron [cytosol]. cytosine transport in via proton symport (periplasm), encoded by OEPKEBMM_03397.
- cyanate [periplasm] + hydron [periplasm] -> cyanate [cytosol] + hydron [cytosol]. Cyanate transport via proton symport (periplasm), encoded by OEPKEBMM_03392.
- cytidine [periplasm] + hydron [periplasm] -> cytidine [cytosol] + hydron [cytosol]. cytidine transport in via proton symport (periplasm), encoded by OEPKEBMM_01278 or OEPKEBMM_00756.
- 2'-deoxyadenosine [periplasm] + hydron [periplasm] -> 2'-deoxyadenosine [cytosol] + hydron [cytosol]. deoxyadenosine transport in via proton symport (periplasm), encoded by OEPKEBMM_01278 or OEPKEBMM_00756.
- 2'-deoxycytidine [periplasm] + hydron [periplasm] -> 2'-deoxycytidine [cytosol] + hydron [cytosol]. deoxycytidine transport in via proton symport (periplasm), encoded by OEPKEBMM_01278 or OEPKEBMM_00756.
- cadaverine(2+) [cytosol] + hydron [periplasm] + L-lysinium(1+) [periplasm] -> cadaverine(2+) [periplasm] + hydron [cytosol] + L-lysinium(1+) [cytosol]. Lysine/Cadaverine antiporter (periplasm), encoded by OEPKEBMM_04008.
- hydron [periplasm] + L-lysinium(1+) [cytosol] -> hydron [cytosol] + L-lysinium(1+) [periplasm]. L-lysine transport out via proton antiport (cytoplasm to periplasm), encoded by OEPKEBMM_00795 or OEPKEBMM_02882.
- ATP(4-) [cytosol] + water [cytosol] + L-lysinium(1+) [periplasm] -> ADP(3-) [cytosol] + hydron [cytosol] + L-lysinium(1+) [cytosol] + hydrogenphosphate [cytosol]. L-lysine transport via ABC system (periplasm) (EC 3.6.3.21), encoded by OEPKEBMM_01356 and OEPKEBMM_01358 and OEPKEBMM_01354 and OEPKEBMM_01357.
- hydron [periplasm] + L-lysinium(1+) [periplasm] -> hydron [cytosol] + L-lysinium(1+) [cytosol]. L-lysine transport in via proton symport (periplasm), encoded by OEPKEBMM_01504.
- enterobactin [cytosol] + hydron [periplasm] -> enterobactin [periplasm] + hydron [cytosol]. enterochelin transport (secretion), encoded by OEPKEBMM_03166.
- hydron [periplasm] + 1,4-butanediammonium [periplasm] -> hydron [cytosol] + 1,4-butanediammonium [cytosol]. putrescine transport in via proton symport, encoded by OEPKEBMM_03069 or OEPKEBMM_02423 or OEPKEBMM_01647.
- L-ornithinium(1+) [cytosol] + 1,4-butanediammonium [periplasm] <-> L-ornithinium(1+) [periplasm] + 1,4-butanediammonium [cytosol]. putrescine/ornithine antiporter (periplasm), encoded by OEPKEBMM_03069.
- ATP(4-) [cytosol] + water [cytosol] + L-ornithinium(1+) [periplasm] -> ADP(3-) [cytosol] + hydron [cytosol] + L-ornithinium(1+) [cytosol] + hydrogenphosphate [cytosol]. ornithine transport via ABC system (periplasm) (EC 3.6.3.21), encoded by OEPKEBMM_01357 and OEPKEBMM_01356 and OEPKEBMM_01358 and OEPKEBMM_01354.
- L-argininium(1+) [periplasm] + L-ornithinium(1+) [cytosol] <-> L-argininium(1+) [cytosol] + L-ornithinium(1+) [periplasm]. arginine/ornithine antiporter (periplasm), encoded by OEPKEBMM_02105.
- agmatinium(2+) [cytosol] + L-argininium(1+) [periplasm] <-> agmatinium(2+) [periplasm] + L-argininium(1+) [cytosol]. Arginine/agmatine antiport (periplasm), encoded by OEPKEBMM_04026.
- L-argininium(1+) [cytosol] + hydron [periplasm] -> L-argininium(1+) [periplasm] + hydron [cytosol]. L-arginine transport out via proton antiport (cytoplasm to periplasm), encoded by OEPKEBMM_00795.
- L-argininium(1+) [periplasm] + ATP(4-) [cytosol] + water [cytosol] -> ADP(3-) [cytosol] + L-argininium(1+) [cytosol] + hydron [cytosol] + hydrogenphosphate [cytosol]. L-arginine transport via ABC system (periplasm) (EC 3.6.3.21), encoded by (OEPKEBMM_01356 and OEPKEBMM_01358 and OEPKEBMM_01354 and OEPKEBMM_01357) or (OEPKEBMM_02892 and OEPKEBMM_02896 and OEPKEBMM_02893 and OEPKEBMM_02894 and OEPKEBMM_02895).
- hydron [periplasm] + (R)-lipoic acid [periplasm] -> hydron [cytosol] + (R)-lipoic acid [cytosol]. Lipoate transport via proton symport (periplasm), no gene assigned.
- hydron [periplasm] + shikimate [periplasm] -> hydron [cytosol] + shikimate [cytosol]. shikimate transport in via proton symport (periplasm), encoded by OEPKEBMM_01695.
- hydron [periplasm] + melibiose [periplasm] -> hydron [cytosol] + melibiose [cytosol]. melibiose transport in via symport (periplasm), encoded by OEPKEBMM_04021 or OEPKEBMM_03390.
- hydron [periplasm] + melibiose [cytosol] -> hydron [cytosol] + melibiose [periplasm]. melibiose transport in via antiport (periplasm), encoded by OEPKEBMM_02197.
- hydron [periplasm] + L-rhamnopyranose [periplasm] -> hydron [cytosol] + L-rhamnopyranose [cytosol]. L-rhamnose transport via proton symport (periplasm), encoded by OEPKEBMM_04247.
- hydron [periplasm] + inosine [periplasm] -> hydron [cytosol] + inosine [cytosol]. inosine transport in via proton symport (periplasm), encoded by OEPKEBMM_00756 or OEPKEBMM_01278.
- hydron [periplasm] + inosine [cytosol] -> hydron [cytosol] + inosine [periplasm]. inosine transport out via proton antiport (perisplasm), encoded by OEPKEBMM_00038.
- hydron [periplasm] + L-lyxopyranose [periplasm] -> hydron [cytosol] + L-lyxopyranose [cytosol]. L-Lyxose transport via proton symport (periplasm), encoded by OEPKEBMM_04247.
- hydron [periplasm] + lactose [cytosol] -> hydron [cytosol] + lactose [periplasm]. Lactose transport via proton aniport (periplasm), encoded by OEPKEBMM_02197 or OEPKEBMM_01490 or OEPKEBMM_03691.
- hydron [periplasm] + lactose [periplasm] -> hydron [cytosol] + lactose [cytosol]. Lactose transport via proton symport (periplasm), encoded by OEPKEBMM_03390.
- D-glucopyranose [periplasm] + hydron [periplasm] -> D-glucopyranose [cytosol] + hydron [cytosol]. D-glucose transport in via proton symport (periplasm), encoded by OEPKEBMM_00777.
- hydron [periplasm] + 7H-xanthine [periplasm] -> hydron [cytosol] + 7H-xanthine [cytosol]. xanthine transport in via proton symport (periplasm), encoded by OEPKEBMM_00835 or OEPKEBMM_00059 or OEPKEBMM_00830.
- 7H-xanthine [periplasm] <-> 7H-xanthine [cytosol]. xanthine reversible transport (periplasm), no gene assigned.
- guanine [periplasm] + hydron [periplasm] -> guanine [cytosol] + hydron [cytosol]. guanine transport in via proton symport (periplasm), encoded by OEPKEBMM_00059.
- guanine [periplasm] <-> guanine [cytosol]. Guanine transport via diffusion (periplasm), encoded by OEPKEBMM_00833 or OEPKEBMM_04074.
- formate [periplasm] + hydron [periplasm] -> formate [cytosol] + hydron [cytosol]. formate transport via proton symport (uptake only, periplasm), encoded by OEPKEBMM_02811 or OEPKEBMM_01183.
- formate [cytosol] -> formate [periplasm]. formate transport via diffusion (cytoplasm to periplasm), encoded by OEPKEBMM_02811 or OEPKEBMM_01183.
- hydron [periplasm] + manganese(2+) [periplasm] -> hydron [cytosol] + manganese(2+) [cytosol]. manganese (Mn+2) transport in via proton symport (periplasm), encoded by OEPKEBMM_01279.
- hydron [periplasm] + L-homoserine [cytosol] -> hydron [cytosol] + L-homoserine [periplasm]. L-homoserineserine efflux via proton symport, encoded by OEPKEBMM_02945 or OEPKEBMM_04335.
- hydron [periplasm] + uracil [periplasm] -> hydron [cytosol] + uracil [cytosol]. uracil transport in via proton symport (periplasm), encoded by OEPKEBMM_01178 or OEPKEBMM_02709.
- uracil [cytosol] -> uracil [periplasm]. uracil export via facillitated diffusion (periplasm), no gene assigned.
- guanosine [periplasm] + hydron [periplasm] -> guanosine [cytosol] + hydron [cytosol]. guanosine transport in via proton symport (periplasm), encoded by OEPKEBMM_00756.
- guanosine [cytosol] + hydron [periplasm] -> guanosine [periplasm] + hydron [cytosol]. guanosine transport out via proton antiport (periplasm), encoded by OEPKEBMM_00038.
- glycine betaine [periplasm] + hydron [periplasm] -> glycine betaine [cytosol] + hydron [cytosol]. Glycine betaine transport via proton symport (periplasm), encoded by OEPKEBMM_01905 or OEPKEBMM_04031.
- glycine betaine [cytosol] + hydron [periplasm] -> glycine betaine [periplasm] + hydron [cytosol]. Glycine betaine transport via proton antiport (periplasm), encoded by GAP.
- ATP(4-) [cytosol] + glycine betaine [periplasm] + water [cytosol] -> ADP(3-) [cytosol] + glycine betaine [cytosol] + hydron [cytosol] + hydrogenphosphate [cytosol]. Glycine betaine transport via ABC system (periplasm), encoded by (OEPKEBMM_01528 and OEPKEBMM_01530 and OEPKEBMM_01529 and OEPKEBMM_01531) or (OEPKEBMM_01029 and OEPKEBMM_01027 and OEPKEBMM_01028).
- D-galactonate [periplasm] + hydron [periplasm] -> D-galactonate [cytosol] + hydron [cytosol]. D-galactonate transport via proton symport (periplasm), encoded by OEPKEBMM_00012.
- hydron [periplasm] + D-serine [periplasm] -> hydron [cytosol] + D-serine [cytosol]. D-serine transport in via proton symport (periplasm), encoded by OEPKEBMM_03923.
- hydron [periplasm] + L-threonine zwitterion [cytosol] -> hydron [cytosol] + L-threonine zwitterion [periplasm]. L-threonine efflux transport via proton antiport (periplasm), encoded by OEPKEBMM_02945 or OEPKEBMM_04336.
- ATP(4-) [cytosol] + water [cytosol] + L-threonine zwitterion [periplasm] -> ADP(3-) [cytosol] + hydron [cytosol] + hydrogenphosphate [cytosol] + L-threonine zwitterion [cytosol]. L-threonine transport via ABC system (periplasm), encoded by OEPKEBMM_00292 and OEPKEBMM_00293 and OEPKEBMM_00288 and OEPKEBMM_00291 and OEPKEBMM_00294.
- sodium(1+) [periplasm] + L-threonine zwitterion [periplasm] -> sodium(1+) [cytosol] + L-threonine zwitterion [cytosol]. L-threonine  via sodium symport (periplasm), encoded by OEPKEBMM_00635.
- hydron [periplasm] + L-threonine zwitterion [periplasm] -> hydron [cytosol] + L-threonine zwitterion [cytosol]. L-threonine reversible transport via proton symport (periplasm), encoded by OEPKEBMM_00609.
- 2 hydron [periplasm] + orotate [periplasm] -> 2 hydron [cytosol] + orotate [cytosol]. Orotate transport via proton symport (2 H) (periplasm), encoded by OEPKEBMM_00185.
- 2 hydron [periplasm] + (R)-malate(2-) [periplasm] -> 2 hydron [cytosol] + (R)-malate(2-) [cytosol]. D-Malate transport via proton symport (2 H) (periplasm), encoded by OEPKEBMM_00185.
- choline [periplasm] + hydron [periplasm] -> choline [cytosol] + hydron [cytosol]. choline transport via proton symport (periplasm), encoded by OEPKEBMM_03420 or OEPKEBMM_01905.
- choline [cytosol] + hydron [periplasm] -> choline [periplasm] + hydron [cytosol]. choline transport via proton antiport (periplasm), encoded by GAP.
- ATP(4-) [cytosol] + choline [periplasm] + water [cytosol] -> ADP(3-) [cytosol] + choline [cytosol] + hydron [cytosol] + hydrogenphosphate [cytosol]. choline transport via ABC system (periplasm), encoded by OEPKEBMM_01530 and OEPKEBMM_01531 and OEPKEBMM_01528 and OEPKEBMM_01529.
- fructosyllysine(1+) [periplasm] + hydron [periplasm] -> fructosyllysine(1+) [cytosol] + hydron [cytosol]. Fructoselysine transport via proton symport (periplasm), encoded by OEPKEBMM_00375.
- hydron [periplasm] + psicosyllysine(1+) [periplasm] -> hydron [cytosol] + psicosyllysine(1+) [cytosol]. psicoselysine transport via proton symport (periplasm), encoded by OEPKEBMM_00375.
- L-phenylalanine zwitterion [cytosol] -> L-phenylalanine zwitterion [periplasm]. L-phenylalanine transport out (periplasm), encoded by OEPKEBMM_02277.
- L-tyrosine [cytosol] -> L-tyrosine [periplasm]. L-tyrosine transport out (periplasm), encoded by OEPKEBMM_02277.
- L-tryptophan zwitterion [cytosol] -> L-tryptophan zwitterion [periplasm]. L-tryptophan transport out (periplasm), encoded by OEPKEBMM_02277.
- ATP(4-) [cytosol] + water [cytosol] + taurine [periplasm] -> ADP(3-) [cytosol] + hydron [cytosol] + hydrogenphosphate [cytosol] + taurine [cytosol]. taurine transport via ABC system (periplasm) (EC 3.6.3.36), encoded by OEPKEBMM_03372 and OEPKEBMM_03370 and OEPKEBMM_03371.
- water [cytosol] + NMN(-) [periplasm] -> hydron [cytosol] + nicotinamide [cytosol] + D-ribofuranose 5-phosphate(2-) [cytosol]. NMN transport via NMN glycohydrolase (periplasm) (EC 3.2.2.14), no gene assigned.
- ATP(4-) [cytosol] + water [cytosol] + thiamine(1+) [periplasm] -> ADP(3-) [cytosol] + hydron [cytosol] + hydrogenphosphate [cytosol] + thiamine(1+) [cytosol]. thiamine transport via ABC system (periplasm), encoded by OEPKEBMM_03696 and OEPKEBMM_03694 and OEPKEBMM_03695.
- phosphonatoenolpyruvate [cytosol] + alpha,alpha-trehalose [periplasm] -> pyruvate [cytosol] + alpha,alpha-trehalose 6-phosphate(2-) [cytosol]. trehalose transport via PEP:Pyr PTS (periplasm) (EC 2.7.1.69), encoded by OEPKEBMM_01257 and OEPKEBMM_03895 and OEPKEBMM_01258 and OEPKEBMM_01259.
- ATP(4-) [cytosol] + water [cytosol] + D-xylopyranose [periplasm] -> ADP(3-) [cytosol] + hydron [cytosol] + hydrogenphosphate [cytosol] + D-xylopyranose [cytosol]. D-xylose transport via ABC system (periplasm), encoded by OEPKEBMM_00138 and OEPKEBMM_00140 and OEPKEBMM_00139.
- ATP(4-) [cytosol] + cob(I)alamin(1-) [periplasm] + water [cytosol] -> ADP(3-) [cytosol] + cob(I)alamin(1-) [cytosol] + hydron [cytosol] + hydrogenphosphate [cytosol]. Cob(1)alamin transport via ABC system (periplasm) (EC 3.6.3.33), encoded by OEPKEBMM_01994 and OEPKEBMM_03610 and OEPKEBMM_01992.
- N-acetyl-D-glucosamine [periplasm] + phosphonatoenolpyruvate [cytosol] -> N-acetyl-D-glucosamine 6-phosphate(2-) [cytosol] + pyruvate [cytosol]. N-Acetyl-D-glucosamine transport via PEP:Pyr PTS  (periplasm), encoded by (OEPKEBMM_01258 and OEPKEBMM_01257 and OEPKEBMM_01259 and OEPKEBMM_02616) or (OEPKEBMM_01259 and OEPKEBMM_01258 and OEPKEBMM_03083).
- N-acetyl-D-mannosamine [periplasm] + phosphonatoenolpyruvate [cytosol] -> N-acetyl-D-mannopyranosamine 6-phosphate(2-) [cytosol] + pyruvate [cytosol]. N-acetyl-D-mannosamine transport via PTS  (periplasm), encoded by OEPKEBMM_01259 and OEPKEBMM_01887 and OEPKEBMM_01258 and OEPKEBMM_01888 and OEPKEBMM_01886.
- meso-2,6-diaminopimelic acid dizwitterion [periplasm] + ATP(4-) [cytosol] + water [cytosol] -> meso-2,6-diaminopimelic acid dizwitterion [cytosol] + ADP(3-) [cytosol] + hydron [cytosol] + hydrogenphosphate [cytosol]. M-diaminopimelic acid ABC transport (periplasm), no gene assigned.
- acetate [periplasm] + sodium(1+) [periplasm] -> acetate [cytosol] + sodium(1+) [cytosol]. Na+/Acetate symport (periplasm), encoded by OEPKEBMM_04071.
- dihydroxyacetone [periplasm] <-> dihydroxyacetone [cytosol]. Dihydroxyacetone transport via facilitated diffusion (periplasm), no gene assigned.
- L-aspartate(1-) [periplasm] + ATP(4-) [cytosol] + water [cytosol] -> ADP(3-) [cytosol] + L-aspartate(1-) [cytosol] + hydron [cytosol] + hydrogenphosphate [cytosol]. L-aspartate transport via ABC system (periplasm) (EC 3.6.3.21), encoded by OEPKEBMM_03103 and OEPKEBMM_03105 and OEPKEBMM_03102 and OEPKEBMM_03104.
- hypoxanthine [periplasm] <-> hypoxanthine [cytosol]. Hypoxanthine transport (periplasm), encoded by OEPKEBMM_04074 or OEPKEBMM_00833.
- nicotinate [periplasm] -> nicotinate [cytosol]. Nicotinic acid uptake (periplasm), no gene assigned.
- (R)-carnitine [periplasm] + 4-(trimethylammonio)butanoate [cytosol] -> (R)-carnitine [cytosol] + 4-(trimethylammonio)butanoate [periplasm]. Carnitine/butyrobetaine antiporter (periplasm), encoded by OEPKEBMM_03722.
- beta-D-fructofuranose [periplasm] + phosphonatoenolpyruvate [cytosol] -> beta-D-fructofuranose 1-phosphate(2-) [cytosol] + pyruvate [cytosol]. D-fructose transport via PEP:Pyr PTS (periplasm), encoded by OEPKEBMM_01259 and OEPKEBMM_01493 and OEPKEBMM_01491 and OEPKEBMM_01258.
- phosphonatoenolpyruvate [cytosol] + D-glucitol [periplasm] -> pyruvate [cytosol] + D-glucitol 6-phosphate(2-) [cytosol]. D-sorbitol transport via PEP:Pyr PTS (periplasm), encoded by OEPKEBMM_01258 and OEPKEBMM_01002 and OEPKEBMM_01003 and OEPKEBMM_01004 and OEPKEBMM_01259.
- ATP(4-) [cytosol] + butane-1-sulfonate [periplasm] + water [cytosol] -> ADP(3-) [cytosol] + butane-1-sulfonate [cytosol] + hydron [cytosol] + hydrogenphosphate [cytosol]. butanesulfonate transport via ABC system (periplasm), encoded by (OEPKEBMM_02781 and OEPKEBMM_02782 and OEPKEBMM_02779) or (OEPKEBMM_03371 and OEPKEBMM_03372 and OEPKEBMM_03370).
- ATP(4-) [cytosol] + ethanesulfonate [periplasm] + water [cytosol] -> ADP(3-) [cytosol] + ethanesulfonate [cytosol] + hydron [cytosol] + hydrogenphosphate [cytosol]. ethanesulfonate transport via ABC system (periplasm), encoded by OEPKEBMM_02781 and OEPKEBMM_02782 and OEPKEBMM_02779.
- ATP(4-) [cytosol] + water [cytosol] + sulfonatoacetate [periplasm] -> ADP(3-) [cytosol] + hydron [cytosol] + hydrogenphosphate [cytosol] + sulfonatoacetate [cytosol]. sulfoacetate transport via ABC system (periplasm), encoded by OEPKEBMM_02781 and OEPKEBMM_02782 and OEPKEBMM_02779.
- ATP(4-) [cytosol] + water [cytosol] + ferroheme b(2-) [cytosol] -> ADP(3-) [cytosol] + hydron [cytosol] + ferroheme b(2-) [periplasm] + hydrogenphosphate [cytosol]. protoheme transport via ABC system (periplasm) (EC 3.6.3.41), encoded by OEPKEBMM_01463 and OEPKEBMM_01462 and OEPKEBMM_01464 and OEPKEBMM_01461 and OEPKEBMM_01460.
- ATP(4-) [cytosol] + water [cytosol] + L-methionine (S)-S-oxide [periplasm] -> ADP(3-) [cytosol] + hydron [cytosol] + L-methionine (S)-S-oxide [cytosol] + hydrogenphosphate [cytosol]. L-methionine S-oxide transport via ABC system (periplasm), no gene assigned.
- ATP(4-) [cytosol] + water [cytosol] + isethionate [periplasm] -> ADP(3-) [cytosol] + hydron [cytosol] + isethionate [cytosol] + hydrogenphosphate [cytosol]. isethionate transport via ABC system (periplasm), encoded by (OEPKEBMM_03372 and OEPKEBMM_03371 and OEPKEBMM_03370) or (OEPKEBMM_02782 and OEPKEBMM_02781 and OEPKEBMM_02779).